# 2-Oxocarboxylic acid metabolism - Thiomicrorhabdus immobilis
KEGG pathway tib01210
Organism: Thiomicrorhabdus immobilis (Prokaryotes > Bacteria > other Gammaproteobacteria > Thiomicrorhabdus)
Genes are placed on KEGG's reference pathway by orthology. The organism may not use every step.
Class: Pathway map

## Valine/isoleucine biosynthesis, pyruvate => valine / 2-oxobutanoate => isoleucine (module M00019, complete in this genome)
1) Pyruvate => (S)-2-Acetolactate. (S)-2-Acetolactate + CO2 <=> 2 Pyruvate (R00226, EC 2.2.1.6). Catalysed by acetolactate synthase I/II/III large subunit: ilvB_1 (THMIRHAM_00270), THMIRHAM_15850, ilvB_2 (THMIRHAM_17970); acetolactate synthase I/III small subunit: ilvH (THMIRHAM_15840).
2) (S)-2-Acetolactate <=> 3-Hydroxy-3-methyl-2-oxobutanoic acid (R05071, EC 1.1.1.86). Catalysed by ketol-acid reductoisomerase: ilvC (THMIRHAM_15830).
3) 3-Hydroxy-3-methyl-2-oxobutanoic acid => (R)-2,3-Dihydroxy-3-methylbutanoate. (R)-2,3-Dihydroxy-3-methylbutanoate + NADP+ <=> 3-Hydroxy-3-methyl-2-oxobutanoic acid + NADPH + H+ (R04440, EC 1.1.1.86). Catalysed by ketol-acid reductoisomerase: ilvC.
- Alternative to steps 2-3: (S)-2-Acetolactate => (R)-2,3-Dihydroxy-3-methylbutanoate. (R)-2,3-Dihydroxy-3-methylbutanoate + NADP+ <=> (S)-2-Acetolactate + NADPH + H+ (R04439, EC 1.1.1.86). Catalysed by ketol-acid reductoisomerase: ilvC.
4) (R)-2,3-Dihydroxy-3-methylbutanoate => 3-Methyl-2-oxobutanoic acid. (R)-2,3-Dihydroxy-3-methylbutanoate <=> 3-Methyl-2-oxobutanoic acid + H2O (R04441, EC 4.2.1.9). Catalysed by dihydroxy-acid dehydratase: ilvD (THMIRHAM_16190).
5) 3-Methyl-2-oxobutanoic acid <=> L-Valine. L-Valine + 2-Oxoglutarate <=> 3-Methyl-2-oxobutanoic acid + L-Glutamate (R01214, EC 2.6.1.42). Catalysed by branched-chain amino acid aminotransferase: ilvE (THMIRHAM_17420).
6) New starting compound: 2-Oxobutanoate => (S)-2-Aceto-2-hydroxybutanoate. Pyruvate + 2-Oxobutanoate <=> (S)-2-Aceto-2-hydroxybutanoate + CO2 (R08648, EC 2.2.1.6). Catalysed by acetolactate synthase I/II/III large subunit: ilvB_1, THMIRHAM_15850, ilvB_2; acetolactate synthase I/III small subunit: ilvH.
7) (S)-2-Aceto-2-hydroxybutanoate <=> (R)-3-Hydroxy-3-methyl-2-oxopentanoate (R05069, EC 1.1.1.86). Catalysed by ketol-acid reductoisomerase: ilvC.
8) (R)-3-Hydroxy-3-methyl-2-oxopentanoate => (R)-2,3-Dihydroxy-3-methylpentanoate. (R)-2,3-Dihydroxy-3-methylpentanoate + NADP+ <=> (R)-3-Hydroxy-3-methyl-2-oxopentanoate + NADPH + H+ (R05068, EC 1.1.1.86). Catalysed by ketol-acid reductoisomerase: ilvC.
9) (R)-2,3-Dihydroxy-3-methylpentanoate => (S)-3-Methyl-2-oxopentanoic acid. (R)-2,3-Dihydroxy-3-methylpentanoate <=> (S)-3-Methyl-2-oxopentanoic acid + H2O (R05070, EC 4.2.1.9). Catalysed by dihydroxy-acid dehydratase: ilvD.
10) (S)-3-Methyl-2-oxopentanoic acid <=> L-Isoleucine. L-Isoleucine + 2-Oxoglutarate <=> (S)-3-Methyl-2-oxopentanoic acid + L-Glutamate (R02199, EC 2.6.1.42). Catalysed by branched-chain amino acid aminotransferase: ilvE.

## Citrate cycle, first carbon oxidation, oxaloacetate => 2-oxoglutarate (module M00010, complete in this genome)
1) Oxaloacetate + Acetyl-CoA => Citrate. Citrate + CoA <=> Acetyl-CoA + H2O + Oxaloacetate (R00351, EC 2.3.3.1, 2.3.3.5). Catalysed by citrate synthase: THMIRHAM_04120.
2) Citrate => Isocitrate. Citrate <=> cis-Aconitate + H2O (R01325, EC 4.2.1.3). Catalysed by aconitate hydratase 2 / 2-methylisocitrate dehydratase: acnB (THMIRHAM_10820). Then: Isocitrate <=> cis-Aconitate + H2O (R01900, EC 4.2.1.3). Catalysed by aconitate hydratase 2 / 2-methylisocitrate dehydratase: acnB. Alternatively: Citrate <=> Isocitrate (R01324, EC 4.2.1.3). Catalysed by aconitate hydratase 2 / 2-methylisocitrate dehydratase: acnB.
3) Isocitrate => 2-Oxoglutarate. Isocitrate + NADP+ <=> Oxalosuccinate + NADPH + H+ (R01899, EC 1.1.1.42). Catalysed by isocitrate dehydrogenase: icd (THMIRHAM_10270). Then: Oxalosuccinate <=> 2-Oxoglutarate + CO2 (R00268, EC 1.1.1.42). Catalysed by isocitrate dehydrogenase: icd. Alternatively: Isocitrate + NADP+ <=> 2-Oxoglutarate + CO2 + NADPH + H+ (R00267, EC 1.1.1.42). Catalysed by isocitrate dehydrogenase: icd.

## Ornithine biosynthesis, glutamate => ornithine (module M00028, complete in this genome)
1) L-Glutamate => N-Acetyl-L-glutamate. Acetyl-CoA + L-Glutamate <=> CoA + N-Acetyl-L-glutamate (R00259, EC 2.3.1.1). Catalysed by glutamate N-acetyltransferase / amino-acid N-acetyltransferase: argJ (THMIRHAM_16300); amino-acid N-acetyltransferase: argA (THMIRHAM_16200).
2) N-Acetyl-L-glutamate => N-Acetyl-L-glutamate 5-phosphate. ATP + N-Acetyl-L-glutamate <=> ADP + N-Acetyl-L-glutamate 5-phosphate (R02649, EC 2.7.2.8). Catalysed by acetylglutamate kinase: argB (THMIRHAM_19620).
3) N-Acetyl-L-glutamate 5-phosphate => N-Acetyl-L-glutamate 5-semialdehyde. N-Acetyl-L-glutamate 5-semialdehyde + Orthophosphate + NADP+ <=> N-Acetyl-L-glutamate 5-phosphate + NADPH + H+ (R03443, EC 1.2.1.38). Catalysed by N-acetyl-gamma-glutamyl-phosphate reductase: argC (THMIRHAM_04100).
4) N-Acetyl-L-glutamate 5-semialdehyde => N-Acetylornithine. N-Acetylornithine + 2-Oxoglutarate <=> N-Acetyl-L-glutamate 5-semialdehyde + L-Glutamate (R02283, EC 2.6.1.11). Catalysed by acetylornithine/N-succinyldiaminopimelate aminotransferase: argD (THMIRHAM_17440).
5) N-Acetylornithine => L-Ornithine. N-Acetylornithine + L-Glutamate <=> L-Ornithine + N-Acetyl-L-glutamate (R02282, EC 2.3.1.35). Catalysed by glutamate N-acetyltransferase / amino-acid N-acetyltransferase: argJ.

## Leucine biosynthesis, 2-oxoisovalerate => 2-oxoisocaproate (module M00432, complete in this genome)
1) 3-Methyl-2-oxobutanoic acid + Acetyl-CoA => alpha-Isopropylmalate. alpha-Isopropylmalate + CoA <=> Acetyl-CoA + 3-Methyl-2-oxobutanoic acid + H2O (R01213, EC 2.3.3.13). Catalysed by 2-isopropylmalate synthase: leuA-2 (THMIRHAM_00420), leuA (THMIRHAM_16070).
2) alpha-Isopropylmalate => (2R,3S)-3-Isopropylmalate. alpha-Isopropylmalate <=> 2-Isopropylmaleate + H2O (R03968, EC 4.2.1.33). Catalysed by 3-isopropylmalate/(R)-2-methylmalate dehydratase large subunit: leuC (THMIRHAM_15240); 3-isopropylmalate/(R)-2-methylmalate dehydratase small subunit: leuD (THMIRHAM_15230). Then: (2R,3S)-3-Isopropylmalate <=> 2-Isopropylmaleate + H2O (R04001, EC 4.2.1.33). Catalysed by 3-isopropylmalate/(R)-2-methylmalate dehydratase large subunit: leuC; 3-isopropylmalate/(R)-2-methylmalate dehydratase small subunit: leuD.
3) (2R,3S)-3-Isopropylmalate => 4-Methyl-2-oxopentanoate. (2R,3S)-3-Isopropylmalate + NAD+ <=> (2S)-2-Isopropyl-3-oxosuccinate + NADH + H+ (R04426, EC 1.1.1.85). Catalysed by 3-isopropylmalate dehydrogenase: leuB (THMIRHAM_15220). Then: 4-Methyl-2-oxopentanoate + CO2 <=> (2S)-2-Isopropyl-3-oxosuccinate (R01652). Non-enzymatic.

## Ectoine biosynthesis, aspartate => ectoine (module M00033, complete in this genome)
1) L-Aspartate => 4-Phospho-L-aspartate. ATP + L-Aspartate <=> ADP + 4-Phospho-L-aspartate (R00480, EC 2.7.2.4). Catalysed by aspartate kinase: THMIRHAM_02750, lysC (THMIRHAM_07080).
2) 4-Phospho-L-aspartate => L-Aspartate 4-semialdehyde. L-Aspartate 4-semialdehyde + Orthophosphate + NADP+ <=> 4-Phospho-L-aspartate + NADPH + H+ (R02291, EC 1.2.1.11). Catalysed by aspartate-semialdehyde dehydrogenase: asd (THMIRHAM_15190).
3) L-Aspartate 4-semialdehyde => L-2,4-Diaminobutanoate. L-Glutamate + L-Aspartate 4-semialdehyde <=> 2-Oxoglutarate + L-2,4-Diaminobutanoate (R06977, EC 2.6.1.76). Catalysed by diaminobutyrate-2-oxoglutarate transaminase: ectB (THMIRHAM_02730).
4) L-2,4-Diaminobutanoate => N(gamma)-Acetyldiaminobutyrate. L-2,4-Diaminobutanoate + Acetyl-CoA <=> N(gamma)-Acetyldiaminobutyrate + CoA (R06978, EC 2.3.1.178). Catalysed by L-2,4-diaminobutyric acid acetyltransferase: ectA (THMIRHAM_02720).
5) N(gamma)-Acetyldiaminobutyrate => Ectoine. N(gamma)-Acetyldiaminobutyrate <=> H2O + Ectoine (R06979, EC 4.2.1.108). Catalysed by L-ectoine synthase: ectC (THMIRHAM_02740).

## Isoleucine biosynthesis, pyruvate => 2-oxobutanoate (module M00535, partly present)
1) Pyruvate => (R)-2-Methylmalate. Reaction R07399. No gene is listed for this step.
2) (R)-2-Methylmalate => 2-Methylmaleate. (R)-2-Methylmalate <=> 2-Methylmaleate + H2O (R03896, EC 4.2.1.35). Catalysed by 3-isopropylmalate/(R)-2-methylmalate dehydratase large subunit: leuC; 3-isopropylmalate/(R)-2-methylmalate dehydratase small subunit: leuD.
3) 2-Methylmaleate => D-erythro-3-Methylmalate. 2-Methylmaleate + H2O <=> D-erythro-3-Methylmalate (R03898, EC 4.2.1.35). Catalysed by 3-isopropylmalate/(R)-2-methylmalate dehydratase large subunit: leuC; 3-isopropylmalate/(R)-2-methylmalate dehydratase small subunit: leuD.
4) D-erythro-3-Methylmalate => 2-Oxobutanoate. 2-Oxobutanoate + CO2 + NADH + H+ <=> D-erythro-3-Methylmalate + NAD+ (R00994, EC 1.1.1.85). Catalysed by 3-isopropylmalate dehydrogenase: leuB.

## Further reactions
- Links 2-Oxoglutarate + L-Phenylalanine and L-Glutamate + Phenylpyruvate. L-Phenylalanine + 2-Oxoglutarate <=> Phenylpyruvate + L-Glutamate (R00694, EC 2.6.1.1). Catalysed by aspartate aminotransferase: aatA (THMIRHAM_04930).
- Links 2-Oxoglutarate + L-Tyrosine and L-Glutamate + 3-(4-Hydroxyphenyl)pyruvate. L-Tyrosine + 2-Oxoglutarate <=> 3-(4-Hydroxyphenyl)pyruvate + L-Glutamate (R00734, EC 2.6.1.1). Catalysed by aspartate aminotransferase: aatA.
- 2-Oxoglutarate => Succinyl-CoA. 2-Oxoglutarate + CoA + NAD+ <=> Succinyl-CoA + CO2 + NADH + H+ (R08549, EC 1.2.1.105). Catalysed by dihydrolipoyl dehydrogenase: THMIRHAM_07290, lpdA (THMIRHAM_13150).
- 2-Oxoadipate => Glutaryl-CoA. 2-Oxoadipate + CoA + NAD+ <=> Glutaryl-CoA + CO2 + NADH + H+ (R01933, EC 1.2.1.-). Catalysed by dihydrolipoyl dehydrogenase: THMIRHAM_07290, lpdA.
- Pyruvate => Acetyl-CoA. Pyruvate + CoA + NAD+ <=> Acetyl-CoA + CO2 + NADH + H+ (R00209, EC 1.2.1.104). Catalysed by pyruvate dehydrogenase E1 component: aceE (THMIRHAM_13170); dihydrolipoyl dehydrogenase: THMIRHAM_07290, lpdA; pyruvate dehydrogenase E2 component (dihydrolipoyllysine-residue acetyltransferase): THMIRHAM_13160.
- 3-Methyl-2-oxobutanoic acid => 2-Methylpropanoyl-CoA. 3-Methyl-2-oxobutanoic acid + CoA + NAD+ <=> 2-Methylpropanoyl-CoA + CO2 + NADH + H+ (R01210, EC 1.2.1.25). Catalysed by dihydrolipoyl dehydrogenase: THMIRHAM_07290, lpdA.
- 2-Oxobutanoate <=> (S)-2-Aminobutanoate. (S)-2-Aminobutanoate + 2-Oxoglutarate <=> 2-Oxobutanoate + L-Glutamate (R10991, EC 2.6.1.42). Catalysed by branched-chain amino acid aminotransferase: ilvE.
- (S)-3-Methyl-2-oxopentanoic acid => (S)-2-Methylbutanoyl-CoA. (S)-3-Methyl-2-oxopentanoic acid + CoA + NAD+ <=> (S)-2-Methylbutanoyl-CoA + CO2 + NADH + H+ (R03171, EC 1.2.1.25). Catalysed by dihydrolipoyl dehydrogenase: THMIRHAM_07290, lpdA.
- Oxaloacetate <=> L-Aspartate. L-Aspartate + 2-Oxoglutarate <=> Oxaloacetate + L-Glutamate (R00355, EC 2.6.1.1). Catalysed by aspartate aminotransferase: aatA.
- alpha-Isopropylmalate => (2R,3S)-3-Isopropylmalate. (2R,3S)-3-Isopropylmalate <=> alpha-Isopropylmalate (R10170, EC 4.2.1.33). Catalysed by 3-isopropylmalate/(R)-2-methylmalate dehydratase large subunit: leuC; 3-isopropylmalate/(R)-2-methylmalate dehydratase small subunit: leuD.
- (2R,3S)-3-Isopropylmalate => 4-Methyl-2-oxopentanoate. (2R,3S)-3-Isopropylmalate + NAD+ <=> 4-Methyl-2-oxopentanoate + CO2 + NADH + H+ (R10052, EC 1.1.1.85). Catalysed by 3-isopropylmalate dehydrogenase: leuB.
- 4-Methyl-2-oxopentanoate <=> L-Leucine. L-Leucine + 2-Oxoglutarate <=> 4-Methyl-2-oxopentanoate + L-Glutamate (R01090, EC 2.6.1.42). Catalysed by branched-chain amino acid aminotransferase: ilvE.
- 4-Methyl-2-oxopentanoate => 3-Methylbutanoyl-CoA. 4-Methyl-2-oxopentanoate + CoA + NAD+ <=> 3-Methylbutanoyl-CoA + CO2 + NADH + H+ (R01651, EC 1.2.1.25). Catalysed by dihydrolipoyl dehydrogenase: THMIRHAM_07290, lpdA.
- L-Alanine <=> Pyruvate. L-Alanine + Glyoxylate <=> Pyruvate + Glycine (R00369, EC 2.6.1.44). Catalysed by alanine-glyoxylate transaminase / serine-glyoxylate transaminase / serine-pyruvate transaminase: agxT (THMIRHAM_00720).
- 2-(2'-Methylthio)ethylmalic acid <=> 3-(2'-Methylthio)ethylmalic acid (R08620, EC 4.2.1.170). Catalysed by 3-isopropylmalate/(R)-2-methylmalate dehydratase large subunit: leuC.
- Links 2-Oxo-5-methylthiopentanoic acid and Homomethionine. 2-Oxo-5-methylthiopentanoic acid + L-Amino acid <=> Homomethionine + 2-Oxo acid (R08622, EC 2.6.1.-). Catalysed by branched-chain amino acid aminotransferase: ilvE.
- 2-(3'-Methylthio)propylmalic acid <=> 3-(3'-Methylthio)propylmalic acid (R08624, EC 4.2.1.170). Catalysed by 3-isopropylmalate/(R)-2-methylmalate dehydratase large subunit: leuC.
- Links 2-Oxo-6-methylthiohexanoic acid and Dihomomethionine. 2-Oxo-6-methylthiohexanoic acid + L-Amino acid <=> Dihomomethionine + 2-Oxo acid (R08626, EC 2.6.1.-). Catalysed by branched-chain amino acid aminotransferase: ilvE.
- 2-(4'-Methylthio)butylmalic acid <=> 3-(4'-Methylthio)butylmalic acid (R08628, EC 4.2.1.170). Catalysed by 3-isopropylmalate/(R)-2-methylmalate dehydratase large subunit: leuC.
- 2-(5'-Methylthio)pentylmalic acid <=> 3-(5'-Methylthio)pentylmalic acid (R08634, EC 4.2.1.170). Catalysed by 3-isopropylmalate/(R)-2-methylmalate dehydratase large subunit: leuC.
- 2-(6'-Methylthio)hexylmalic acid <=> 3-(6'-Methylthio)hexylmalic acid (R08641, EC 4.2.1.170). Catalysed by 3-isopropylmalate/(R)-2-methylmalate dehydratase large subunit: leuC.
- 2-(7'-Methylthio)heptylmalic acid <=> 3-(7'-Methylthio)heptylmalic acid (R08645, EC 4.2.1.170). Catalysed by 3-isopropylmalate/(R)-2-methylmalate dehydratase large subunit: leuC.

## Modules complete in this genome
- Valine/isoleucine biosynthesis, pyruvate => valine / 2-oxobutanoate => isoleucine (M00019)
- Ornithine biosynthesis, glutamate => ornithine (M00028)
- Ectoine biosynthesis, aspartate => ectoine (M00033)
- Citrate cycle, first carbon oxidation, oxaloacetate => 2-oxoglutarate (M00010)
- Leucine biosynthesis, 2-oxoisovalerate => 2-oxoisocaproate (M00432)
- Pyruvate oxidation, pyruvate => acetyl-CoA (M00307)
